One subsystem of SRR9220731.asm1 (Gibbons-Lab/2021_microbiome_course_data), a genome-scale metabolic model of an organism or community that the file does not name: 12 reactions and 9 genes.
The model file names no subsystems; reactions are grouped by the subsystem or pathway that their identifiers have in BiGG, VMH, KEGG or MetaCyc, so a group may be only a fragment of its pathway.

1. DGTP:pyruvate 2-O-phosphotransferase, cytosol, EC 2.7.1.40
   DGDP + H+ + Phosphoenolpyruvate -> DGTP + Pyruvate  (cytosol)
   Genes: k141_3_18
   Rhea 30791, 30792; KEGG R01858; MetaNetX MNXR95613

2. ANTDR
   ATP + Reduced FMN -> DATP + FMN C17H19N4O9P + H2O  (cytosol)
   Genes: k141_24_10

3. AP3S
   ADP + ATP + 4 H+ -> P1,P3-Bis(5-adenosyl) triphosphate + Diphosphate  (cytosol)
   Genes: k141_23_110

4. TPHAP
   H2O + P1,P3-Bis(5-adenosyl) triphosphate -> ADP + AMP + 5 H+  (cytosol)

5. ATAH_1
   Allantoate + H2O <-> (-)-Ureidoglycolate + Urea  (cytosol)

6. Deoxyguanosine kinase, EC 2.7.1.113, 2.7.1.145, 2.7.1.74
   ATP + Deoxyguanosine -> ADP + DGMP + H+  (cytosol)
   Genes: k141_44_58
   Rhea 19201, 19202; KEGG R01967; MetaNetX MNXR97323

7. GDPDPKE
   ATP + GTP + 6 H+ -> AMP + PppGpp  (cytosol)
   Genes: k141_15_20 or k141_15_54

8. GDTPR
   H2O + PppGpp -> 8 H+ + Phosphate + Guanosine 3',5'-bis(diphosphate)  (cytosol)
   Genes: k141_15_54 or k141_64_24

9. PPGPPDPE
   H2O + PppGpp -> GTP + 7 H+ + Diphosphate  (cytosol)
   Genes: k141_15_20

10. Ribosylpyrimidine nucleosidase, EC 3.2.2.1, 3.2.2.8
   Guanosine + H2O -> Guanine + D-Ribose  (cytosol)
   Genes: k141_59_13 or k141_65_119
   Rhea 30771, 30772; KEGG R01677; MetaNetX MNXR100392

11. RNTR2_2
   Reduced FMN + GTP -> DGTP + FMN C17H19N4O9P + H2O  (cytosol)
   Genes: k141_24_10

12. DATP:pyruvate O2-phosphotransferase Purine metabolism EC:2.7.1.40
   DADP + H+ + Phosphoenolpyruvate -> DATP + Pyruvate  (cytosol)
   Genes: k141_3_18
   Rhea 30727, 30728; KEGG R01138; MetaNetX MNXR97145

Subsystem: Purine metabolism